One subsystem of 544581.4 (emmamglass/ProbioticsAndWomensHealth), a genome-scale metabolic model of Actinomyces johnsonii: 73 reactions and 81 genes.
The model file names no subsystems; reactions are grouped by the subsystem or pathway that their identifiers have in BiGG, VMH, KEGG or MetaCyc, so a group may be only a fragment of its pathway.
Identifiers like avc:NCTC10951_01784 are KEGG genes, often of other species, which seem to stand in for this genome's matching genes.

1. 5'-Nucleotidase, EC 3.1.3.5
   H2O + AMP => Adenosine + Phosphate  (cytosol)
   Genes: avc:NCTC10951_01784 or avc:NCTC10951_01785 or bana:BARAN1_0251 or avc:NCTC10951_01786

2. Purine Nucleoside Phosphorylase, EC 2.4.2.1
   Phosphate + Adenosine <=> Adenine + Ribose 1-phosphate  (cytosol)
   Genes: avc:NCTC10951_02094 or avc:NCTC10951_00454 or ane:AN27039_0044

3. Deoxyadenosine:orthophosphate ribosyltransferase, EC 2.4.2.1
   Adenine + deoxyribose-1-phosphate => Phosphate + Deoxyadenosine  (cytosol)
   Genes: avc:NCTC10951_02094 or avc:NCTC10951_00454 or ane:AN27039_0044

4. Deoxyadenosine Aminohydrolase, EC 3.5.4.4
   H2O + H+ + Deoxyadenosine <=> NH3 + Deoxyinosine  (cytosol)
   Genes: aos:AXE84_02325

5. ADENPRIBOSYLTRAN-RXN, EC 2.4.2.7, 2.4.2.8
   PRPP + Adenine => PPi + AMP + H+  (cytosol)
   Genes: avc:NCTC10951_02779 or syf:Synpcc7942_2454 or avc:NCTC10951_00680

6. Inosine:Phosphate Alpha-D-Ribosyltransferase, EC 2.4.2.1, 2.4.2.15
   HYXN + Ribose 1-phosphate => Phosphate + Inosine  (cytosol)
   Genes: avc:NCTC10951_02094 or avc:NCTC10951_00454 or ane:AN27039_0044

7. 5'-AMP nucleotidase, EC 3.1.3.5, 3.1.3.99
   IMP + H2O <=> Inosine + Phosphate  (cytosol)
   Genes: avc:NCTC10951_01784 or avc:NCTC10951_01785 or bana:BARAN1_0251 or avc:NCTC10951_01786

8. Adenosine Deaminase, EC 3.5.4.4
   H2O + H+ + Adenosine <=> NH3 + Inosine  (cytosol)
   Genes: aos:AXE84_02325

9. Xanthosine:Orthophosphate Ribosyltransferase, EC 2.4.2.-, 2.4.2.1
   XAN + Ribose 1-phosphate => Phosphate + Xanthosine  (cytosol)
   Genes: avc:NCTC10951_02094 or avc:NCTC10951_00454 or ane:AN27039_0044

10. Purine Nucleoside Phosphorylase, EC 2.4.2.1, 2.4.2.15
   Guanine + Ribose 1-phosphate => Phosphate + Guanosine  (cytosol)
   Genes: avc:NCTC10951_02094 or avc:NCTC10951_00454 or ane:AN27039_0044

11. 5'-AMP nucleotidase, EC 3.1.3.5
   GMP + H2O <=> Guanosine + Phosphate  (cytosol)
   Genes: avc:NCTC10951_01784 or avc:NCTC10951_01785 or bana:BARAN1_0251 or avc:NCTC10951_01786

12. 2'-Deoxyadenosine 5'-monophosphate phosphohydrolase, EC 3.1.3.5
   dAMP + H2O => Deoxyadenosine + Phosphate  (cytosol)
   Genes: avc:NCTC10951_01784 or avc:NCTC10951_01785 or bana:BARAN1_0251 or avc:NCTC10951_01786

13. 3.6.4.9-RXN, EC 3.6.1.15, 3.6.1.3, 3.6.1.5
   H2O + ATP => ADP + Phosphate + H+  (cytosol)
   Genes: aaxa:NCTC10138_00241 or cmq:B840_02390 or ols:Olsu_1341 or cuj:CUL131002_1786 or pdx:Psed_6401 or avc:NCTC10951_02176

14. Deoxyguanosine:orthophosphate ribosyltransferase, EC 2.4.2.1, 2.4.2.4
   Guanine + deoxyribose-1-phosphate => Phosphate + Deoxyguanosine  (cytosol)
   Genes: avc:NCTC10951_02094 or avc:NCTC10951_00454 or ane:AN27039_0044

15. dGTP triphosphohydrolase, EC 3.1.5.1
   H2O + dGTP <=> Triphosphate + Deoxyguanosine + H+  (cytosol)
   Genes: avc:NCTC10951_00945

16. Deoxyinosine:orthophosphate ribosyltransferase, EC 2.4.2.1, 2.4.2.4
   HYXN + deoxyribose-1-phosphate => Deoxyinosine + Phosphate  (cytosol)
   Genes: avc:NCTC10951_02094 or avc:NCTC10951_00454 or ane:AN27039_0044

17. Sulfate Adenylyltransferase, EC 2.7.7.4
   APS + PPi => Sulfate + ATP  (cytosol)
   Genes: aeh:Mlg_1260 or fer:FNB15_04195 or aos:AXE84_09025 or ctyk:CTK_C12920 or cdq:BOQ54_18705 or pmob:HG718_01310 or aos:AXE84_09030

18. Adenylate Cyclase, Nucleus, EC 4.6.1.1
   ATP => cAMP + PPi + H+  (cytosol)
   Genes: aba:Acid345_2395 or bof:FQV39_14950 or fri:FraEuI1c_6737 or arp:NIES39_E02730 or avc:NCTC10951_01550 or msa:Mycsm_05708 or arp:NIES39_C01830 or ter:Tery_3412 or fre:Franean1_6440 or hoh:Hoch_1901 or arp:NIES39_A07050 or pcay:FRD00_04960

19. Adenosine 3',5'-Phosphate 5'-Nucleotidohydrolase, Nucleus, EC 3.1.4.17, 3.1.4.53
   H2O + cAMP => AMP + H+  (cytosol)
   Genes: ccoh:SAMEA4530647_0482 or rfs:C1I64_15250

20. Guanylate Cyclase, Nucleus, EC 4.6.1.1, 4.6.1.2
   GTP => cGMP + PPi + H+  (cytosol)
   Genes: aba:Acid345_2395 or bof:FQV39_14950 or fri:FraEuI1c_6737 or arp:NIES39_E02730 or avc:NCTC10951_01550 or msa:Mycsm_05708 or arp:NIES39_C01830 or ter:Tery_3412 or fre:Franean1_6440 or hoh:Hoch_1901 or arp:NIES39_A07050 or pcay:FRD00_04960

21. 2'-Deoxyguanosine 5'-diphosphate:oxidized-thioredoxin, EC 1.17.4.1
   GDP + trdrd <=> dGDP + H2O + trdox  (cytosol)
   Genes: avc:NCTC10951_02223 or jpo:G7058_09485 or avc:NCTC10951_02239

22. Dgmp Phosphotransferase, EC 2.7.4.12, 2.7.4.8
   ATP + H+ + dGMP <=> ADP + dGDP  (cytosol)
   Genes: pvs:A1sIA79_03360 or aac:Aaci_0066 or avc:NCTC10951_00756

23. dATP:pyruvate O2-phosphotransferase, EC 2.7.1.40
   Phosphoenolpyruvate + H+ + dGDP <=> dGTP + Pyruvate  (cytosol)
   Genes: mlp:MLM_2537 or avc:NCTC10951_00876

24. GTP:pyruvate 2-O-phosphotransferase, EC 2.7.1.40
   GDP + Phosphoenolpyruvate + H+ <=> Pyruvate + GTP  (cytosol)
   Genes: mlp:MLM_2537 or avc:NCTC10951_00876

25. dATP:pyruvate 2-O-phosphotransferase, EC 2.7.1.40
   Phosphoenolpyruvate + H+ + dADP <=> dATP + Pyruvate  (cytosol)
   Genes: mlp:MLM_2537 or avc:NCTC10951_00876

26. Dadp Phosphotransferase, EC 2.7.4.6
   ATP + dADP <=> ADP + dATP  (cytosol)
   Genes: aos:AXE84_09145

27. Dgdp Phosphotransferase, EC 2.7.4.6
   ATP + dGDP <=> ADP + dGTP  (cytosol)
   Genes: aos:AXE84_09145

28. 2'-Deoxyguanosine 5'-triphosphate diphosphohydrolase, EC 3.6.1.-, 3.6.1.19
   H2O + dGTP => PPi + 2 H+ + dGMP  (cytosol)
   Genes: cst:CLOST_0588 or avc:NCTC10951_00314

29. 2'-Deoxyguanosine 5'-monophosphate phosphohydrolase, EC 3.1.3.5
   dGMP + H2O => Deoxyguanosine + Phosphate  (cytosol)
   Genes: avc:NCTC10951_01784 or avc:NCTC10951_01785 or bana:BARAN1_0251 or avc:NCTC10951_01786

30. 2'-Deoxyadenosine 5'-diphosphate:oxidized-thioredoxin, EC 1.17.4.1
   ADP + trdrd <=> dADP + H2O + trdox  (cytosol)
   Genes: avc:NCTC10951_02223 or jpo:G7058_09485 or avc:NCTC10951_02239

31. Atp:Damp Phosphotransferase, EC 2.7.4.11, 2.7.4.3
   ATP + H+ + dAMP <=> ADP + dADP  (cytosol)
   Genes: avc:NCTC10951_02913

32. Gtp Diphosphokinase, EC 2.7.6.5
   ATP + GTP <=> Guanosine 5'-triphosphate,3'-diphosphate + AMP + 2 H+  (cytosol)
   Genes: avc:NCTC10951_00681

33. Guanosine-5'-Triphosphate,3'-Diphosphate Pyrophosphatase, EC 3.6.1.11, 3.6.1.40
   H2O + Guanosine 5'-triphosphate,3'-diphosphate => Phosphate + H+ + Guanosine 3',5'-bis(diphosphate)  (cytosol)
   Genes: teh:GKE56_16120 or avc:NCTC10951_02659

34. Guanosine-3',5'-bis(diphosphate) 3'-pyrophosphohydrolase, EC 3.1.7.2
   Guanosine 3',5'-bis(diphosphate) + H2O => PPi + GDP  (cytosol)
   Genes: avc:NCTC10951_00681

35. Glutamine Ribosylpyrophosphate 5-Phosphate Amidotransferase, EC 2.4.2.14
   H2O + L-Glutamine + PRPP => 5-Phosphoribosylamine + PPi + L-Glutamate + H+  (cytosol)
   Genes: avc:NCTC10951_01775

36. Phosphoribosylglycinamide Synthetase, EC 6.3.4.13
   ATP + Glycine + 5-Phosphoribosylamine => GAR + ADP + Phosphate + H+  (cytosol)
   Genes: avc:NCTC10951_01827

37. Phosphoribosylglycinamide Formyltransferase, EC 2.1.2.2
   10-Formyltetrahydrofolate + GAR <=> H+ + Tetrahydrofolate + N-Formyl-GAR  (cytosol)
   Genes: avc:NCTC10951_00850

38. 10-Formyltetrahydrofolate:5'-phosphoribosyl-5-amino-4-, EC 2.1.2.3
   10-Formyltetrahydrofolate + AICAR <=> FAICAR + Tetrahydrofolate  (cytosol)
   Genes: avc:NCTC10951_01352

39. IMP 1,2-hydrolase (decyclizing), EC 2.1.2.3, 3.5.4.10
   FAICAR => H2O + IMP  (cytosol)
   Genes: avc:NCTC10951_01352

40. IMP dehydrogenase, EC 1.1.1.205
   H2O + NAD + IMP <=> NADH + H+ + XMP  (cytosol)
   Genes: avc:NCTC10951_00031 or avc:NCTC10951_00033 or pzh:CX676_04330

41. Xanthosine 5'-Phosphate Phosphohydrolase, EC 3.1.3.5
   XMP + H2O => Xanthosine + Phosphate  (cytosol)
   Genes: avc:NCTC10951_01784 or avc:NCTC10951_01785 or bana:BARAN1_0251 or avc:NCTC10951_01786

42. Gmp Synthetase, EC 6.3.4.1, 6.3.5.2
   ATP + NH3 + XMP => PPi + AMP + 3 H+ + GMP  (cytosol)
   Genes: ane:AN27039_1297 or aos:AXE84_01615 or avc:NCTC10951_02063 or avc:NCTC10951_02093

43. Guanylate Kinase, EC 2.7.4.8
   ATP + H+ + GMP <=> ADP + GDP  (cytosol)
   Genes: pvs:A1sIA79_03360 or aac:Aaci_0066 or avc:NCTC10951_00756

44. GMP synthase, EC 6.3.5.2
   H2O + ATP + L-Glutamine + XMP => PPi + AMP + L-Glutamate + 3 H+ + GMP  (cytosol)
   Genes: ane:AN27039_1297 or aos:AXE84_01615 or avc:NCTC10951_02063 or avc:NCTC10951_02093

45. ADENYLOSUCCINATE-SYNTHASE-RXN, EC 6.3.4.4
   GTP + L-Aspartate + IMP => Adenylosuccinate + Phosphate + GDP + 2 H+  (cytosol)
   Genes: avc:NCTC10951_01846

46. 6-N-(1,2-dicarboxyethyl)AMP AMP-lyase, EC 4.3.2.2
   Adenylosuccinate <=> AMP + Fumarate  (cytosol)
   Genes: ane:AN27039_0881

47. 6-N-(1,2-Dicarboxyethyl)Amp Amp-Lyase, EC 4.3.2.2
   SAICAR <=> Fumarate + AICAR  (cytosol)
   Genes: ane:AN27039_0881

48. Phosphoribosylformylglycinamidine Synthase, EC 6.3.5.3
   N-Formyl-GAR + H2O + ATP + L-Glutamine => 5'-Phosphoribosylformylglycinamidine + ADP + Phosphate + L-Glutamate + H+  (cytosol)
   Genes: opr:Ocepr_0685

49. Phosphoribosylformylglycinamidine Cyclo-Ligase, EC 6.3.3.1
   ATP + 5'-Phosphoribosylformylglycinamidine <=> ADP + Phosphate + H+ + AIR  (cytosol)
   Genes: avc:NCTC10951_01774 or clt:CM240_2724

50. 5-Amino-1-(5-Phospho-D-Ribosyl)Imidazole:Carbon-Dioxide Ligase (Adp-Forming), EC 6.3.4.18
   AIR + ATP + H2CO3 => 5-phosphoribosyl-5-carboxyaminoimidazole + ADP + Phosphate + 2 H+  (cytosol)
   Genes: avc:NCTC10951_01544

51. 5-carboxyamino-1-(5-phospho-D-ribosyl)imidazole carboxymutase, EC 5.4.99.18
   5'-Phosphoribosyl-4-carboxy-5-aminoimidazole => 5-phosphoribosyl-5-carboxyaminoimidazole + H+  (cytosol)
   Genes: ane:AN27039_1715

52. Phosphoribosylaminoimidazole-Succinocarboxamide Synthetase, EC 6.3.2.6
   ATP + L-Aspartate + 5'-Phosphoribosyl-4-carboxy-5-aminoimidazole => ADP + Phosphate + 2 H+ + SAICAR  (cytosol)
   Genes: pra:PALO_01055 or avc:NCTC10951_01826

53. Adp-Ribose Pyrophosphatase, EC 3.6.1.-, 3.6.1.13, 3.6.1.21
   ADPribose + H2O => AMP + 2 H+ + ribose-5-phosphate  (cytosol)
   Genes: tsa:AciPR4_2987 or llu:AKJ09_08282

54. P1,P4-Bis(5'-nucleosyl)-tetraphosphate nucleotidohydrolase, EC 3.6.1.17
   XppppX + H2O => XTP + H+ + XMP  (cytosol)
   Genes: ruk:A4V00_00475

55. XTP pyrophosphohydrolase, EC 3.6.1.-, 3.6.1.19, 3.6.1.66
   XTP + H2O => PPi + 2 H+ + XMP  (cytosol)
   Genes: cst:CLOST_0588 or avc:NCTC10951_00314

56. Bis(5'-Nucleosyl)-Tetraphosphatase (Asymmetrical), EC 3.6.1.17
   GppppG + H2O => GTP + H+ + GMP  (cytosol)
   Genes: ruk:A4V00_00475

57. Adenylylsulfate Kinase, EC 2.7.1.25
   ATP + APS <=> ADP + 3-phosphoadenylylsulfate + H+  (cytosol)
   Genes: fer:FNB15_04195 or ctyk:CTK_C12920 or cdq:BOQ54_18705 or pmob:HG718_01310

58. APS:ATP adenylyltransferase, EC 2.7.7.53
   ATP + APS => Sulfate + H+ + AppppA  (cytosol)
   Genes: mprt:ET475_15695 or avc:NCTC10951_00664

59. P1,P4-Bis(5'-Adenosyl)-Tetraphosphate Adenylohydrolase, EC 3.6.1.17, 3.6.1.61
   AppppA + H2O <=> ATP + AMP + H+  (cytosol)
   Genes: tco:Theco_2395 or ruk:A4V00_00475

60. ADP:ATP adenylyltransferase, EC 2.7.7.53
   ATP + ADP => Phosphate + H+ + AppppA  (cytosol)
   Genes: mprt:ET475_15695 or avc:NCTC10951_00664

61. Hypoxanthine Phosphoribosyltransferase, EC 2.4.2.8
   PRPP + HYXN => PPi + H+ + IMP  (cytosol)
   Genes: avc:NCTC10951_02779

62. Diphosphate 5-Phospho-Alpha-D-Ribosyltransferase, EC 2.4.2.22, 2.4.2.7, 2.4.2.8
   PRPP + Guanine => PPi + H+ + GMP  (cytosol)
   Genes: avc:NCTC10951_02779 or syf:Synpcc7942_2454 or avc:NCTC10951_00680

63. Xmp:Pyrophosphate Phosphoribosyltransferase, EC 2.4.2.22, 2.4.2.8
   PRPP + XAN => PPi + H+ + XMP  (cytosol)
   Genes: avc:NCTC10951_02779

64. 1-(5'-Phosphoribosyl)-5-Amino-4-Imidazolecarboxamide:Pyrophosphate Phosphoribosyltransferase, EC 2.4.2.7
   5-Amino-4-imidazolecarboxyamide + PRPP => AICAR + PPi + H+  (cytosol)
   Genes: syf:Synpcc7942_2454 or avc:NCTC10951_00680

65. ATP:carbamate phosphotransferase, EC 2.7.2.2
   ADP + 2 H+ + Carbamoylphosphate => ATP + CO2 + NH3  (cytosol)
   Genes: avc:NCTC10951_00765

66. ATP:IDP phosphotransferase, EC 2.7.4.6
   ATP + IDP <=> ADP + ITP  (cytosol)
   Genes: aos:AXE84_09145

67. Inosine 5'-triphosphate pyrophosphohydrolase, EC 3.6.1.-, 3.6.1.19, 3.6.1.8
   H2O + ITP => PPi + 2 H+ + IMP  (cytosol)
   Genes: cst:CLOST_0588 or avc:NCTC10951_00314

68. ATP:ADP phosphatransferase
   =>
   Genes: aos:AXE84_09145 Closed in the default model.

69. Gdp Phosphotransferase, EC 2.7.4.6
   ATP + GDP <=> ADP + GTP  (cytosol)
   Genes: aos:AXE84_09145

70. Atp:Didp Phosphotransferase, EC 2.7.4.6
   dIDP + ATP <=> dITP + ADP  (cytosol)
   Genes: aos:AXE84_09145

71. 2'-Deoxyinosine-5'-triphosphate pyrophosphohydrolase, EC 3.6.1.-, 3.6.1.19
   H2O + dITP => dIMP + PPi + 2 H+  (cytosol)
   Genes: cst:CLOST_0588 or avc:NCTC10951_00314

72. GTP diphosphohydrolase (diphosphate-forming), EC 3.6.1.19, 3.6.1.8
   H2O + GTP => PPi + 2 H+ + GMP  (cytosol)
   Genes: cst:CLOST_0588 or avc:NCTC10951_00314

73. Adenylokinase, EC 2.7.4.3
   ATP + AMP + H+ <=> 2 ADP  (cytosol)
   Genes: avc:NCTC10951_02913

Genes: avc:NCTC10951_01784, avc:NCTC10951_01785, bana:BARAN1_0251, avc:NCTC10951_01786, avc:NCTC10951_00031, avc:NCTC10951_00033, pzh:CX676_04330, aaxa:NCTC10138_00241, cmq:B840_02390, ols:Olsu_1341, cuj:CUL131002_1786, pdx:Psed_6401, avc:NCTC10951_02176, ane:AN27039_1297, aos:AXE84_01615, avc:NCTC10951_02063, avc:NCTC10951_02093, avc:NCTC10951_02094, avc:NCTC10951_00454, ane:AN27039_0044, aeh:Mlg_1260, fer:FNB15_04195, aos:AXE84_09025, ctyk:CTK_C12920, cdq:BOQ54_18705, pmob:HG718_01310, aos:AXE84_09030, avc:NCTC10951_01352, tco:Theco_2395, ruk:A4V00_00475, aba:Acid345_2395, bof:FQV39_14950, fri:FraEuI1c_6737, arp:NIES39_E02730, avc:NCTC10951_01550, msa:Mycsm_05708, arp:NIES39_C01830, ter:Tery_3412, fre:Franean1_6440, hoh:Hoch_1901, arp:NIES39_A07050, pcay:FRD00_04960, avc:NCTC10951_02223, jpo:G7058_09485, avc:NCTC10951_02239, avc:NCTC10951_00681, avc:NCTC10951_01846, teh:GKE56_16120, avc:NCTC10951_02659, avc:NCTC10951_01775, opr:Ocepr_0685, ane:AN27039_1715, ane:AN27039_0881, pra:PALO_01055, avc:NCTC10951_01826, pvs:A1sIA79_03360, aac:Aaci_0066, avc:NCTC10951_00756, ccoh:SAMEA4530647_0482, rfs:C1I64_15250, tsa:AciPR4_2987, llu:AKJ09_08282, aos:AXE84_02325, mlp:MLM_2537, avc:NCTC10951_00876, avc:NCTC10951_00945, avc:NCTC10951_01827, mprt:ET475_15695, avc:NCTC10951_00664, avc:NCTC10951_02779, syf:Synpcc7942_2454, avc:NCTC10951_00680, avc:NCTC10951_00765, avc:NCTC10951_01544, aos:AXE84_09145, avc:NCTC10951_01774, clt:CM240_2724, avc:NCTC10951_00850, cst:CLOST_0588, avc:NCTC10951_00314, avc:NCTC10951_02913

Subsystem: Purine metabolism